# Biosynthesis of amino acids - Rickettsia prowazekii Madrid E
KEGG pathway rpr01230
Organism: Rickettsia prowazekii Madrid E (Prokaryotes > Bacteria > Alphaproteobacteria > Rickettsia)
Derived from the reference map by orthology, which does not show that the pathway is active here.
Class: Pathway map

This map presents a modular architecture of the biosynthesis pathways of twenty amino acids, which may be viewed as consisting of the core part and its extensions. The core part is the KEGG module for conversion of three-carbon compounds from glyceraldehyde-3P to pyruvate, together with the pathways around serine and glycine. This KEGG module is the most conserved one in the KEGG MODULE database and is found in almost all the completely sequenced genomes. The extensions are the pathways containing the reaction modules RM001, RM033, RM032, and RM002 for biosynthesis of branched-chain amino acids (left) and basic amino acids (bottom), and the pathways for biosynthesis of histidine and aromatic amino acids (top right). It is interesting to note that the so-called essential amino acids that cannot be synthesized in human and other organisms generally appear in these extensions. Furthermore, the bottom extension of basic amino acids appears to be most divergent containing multiple pathways for lysine biosynthesis and multiple gene sets for arginine biosynthesis.

## Citrate cycle, first carbon oxidation, oxaloacetate => 2-oxoglutarate (module M00010, complete in this genome)
Step 1: Oxaloacetate + Acetyl-CoA => Citrate. Citrate + CoA <=> Acetyl-CoA + H2O + Oxaloacetate (R00351, EC 2.3.3.1). Catalysed by citrate synthase: RP844.
Step 2: Citrate => Isocitrate. Citrate <=> cis-Aconitate + H2O (R01325, EC 4.2.1.3). Catalysed by aconitate hydratase: RP799. Then: Isocitrate <=> cis-Aconitate + H2O (R01900, EC 4.2.1.3). Catalysed by aconitate hydratase: RP799. Alternatively: Citrate <=> Isocitrate (R01324, EC 4.2.1.3). Catalysed by aconitate hydratase: RP799.
Step 3: Isocitrate => 2-Oxoglutarate. Isocitrate + NADP+ <=> Oxalosuccinate + NADPH + H+ (R01899, EC 1.1.1.42). Catalysed by isocitrate dehydrogenase: RP265. Then: Oxalosuccinate <=> 2-Oxoglutarate + CO2 (R00268, EC 1.1.1.42). Catalysed by isocitrate dehydrogenase: RP265. Alternatively: Isocitrate + NADP+ <=> 2-Oxoglutarate + CO2 + NADPH + H+ (R00267, EC 1.1.1.42). Catalysed by isocitrate dehydrogenase: RP265.

## Lysine biosynthesis, succinyl-DAP pathway, aspartate => lysine (module M00016, partly present)
Step 1: L-Aspartate => 4-Phospho-L-aspartate. ATP + L-Aspartate <=> ADP + 4-Phospho-L-aspartate (R00480, EC 2.7.2.4). Catalysed by aspartate kinase: RP753.
Step 2: 4-Phospho-L-aspartate => L-Aspartate 4-semialdehyde. L-Aspartate 4-semialdehyde + Orthophosphate + NADP+ <=> 4-Phospho-L-aspartate + NADPH + H+ (R02291, EC 1.2.1.11). Catalysed by aspartate-semialdehyde dehydrogenase: RP316.
Step 3: L-Aspartate 4-semialdehyde => (2S,4S)-4-Hydroxy-2,3,4,5-tetrahydrodipicolinate. L-Aspartate 4-semialdehyde + Pyruvate <=> (2S,4S)-4-Hydroxy-2,3,4,5-tetrahydrodipicolinate + H2O (R10147, EC 4.3.3.7). Catalysed by 4-hydroxy-tetrahydrodipicolinate synthase: RP429.
Step 4: (2S,4S)-4-Hydroxy-2,3,4,5-tetrahydrodipicolinate => 2,3,4,5-Tetrahydrodipicolinate. 2,3,4,5-Tetrahydrodipicolinate + NAD+ + H2O <=> (2S,4S)-4-Hydroxy-2,3,4,5-tetrahydrodipicolinate + NADH + H+ (R04198, EC 1.17.1.8). Catalysed by 4-hydroxy-tetrahydrodipicolinate reductase: RP148. Alternatively: 2,3,4,5-Tetrahydrodipicolinate + NADP+ + H2O <=> (2S,4S)-4-Hydroxy-2,3,4,5-tetrahydrodipicolinate + NADPH + H+ (R04199, EC 1.17.1.8). Catalysed by 4-hydroxy-tetrahydrodipicolinate reductase: RP148.
Step 5: 2,3,4,5-Tetrahydrodipicolinate => N-Succinyl-2-L-amino-6-oxoheptanedioate. Succinyl-CoA + 2,3,4,5-Tetrahydrodipicolinate + H2O <=> CoA + N-Succinyl-2-L-amino-6-oxoheptanedioate (R04365, EC 2.3.1.117). Catalysed by 2,3,4,5-tetrahydropyridine-2,6-dicarboxylate N-succinyltransferase: RP194.
Step 6: N-Succinyl-2-L-amino-6-oxoheptanedioate => N-Succinyl-LL-2,6-diaminoheptanedioate. Reaction R04475. No gene is listed for this step.
Step 7: N-Succinyl-LL-2,6-diaminoheptanedioate => LL-2,6-Diaminoheptanedioate. N-Succinyl-LL-2,6-diaminoheptanedioate + H2O <=> Succinate + LL-2,6-Diaminoheptanedioate (R02734, EC 3.5.1.18). Catalysed by succinyl-diaminopimelate desuccinylase: RP874.
Step 8: LL-2,6-Diaminoheptanedioate <=> meso-2,6-Diaminoheptanedioate (R02735, EC 5.1.1.7). Catalysed by diaminopimelate epimerase: RP415.
Step 9: meso-2,6-Diaminoheptanedioate => L-Lysine. Reaction R00451. No gene is listed for this step.

## Further reactions
- 3-Methyl-2-oxobutanoic acid <=> L-Valine. L-Valine + 2-Oxoglutarate <=> 3-Methyl-2-oxobutanoic acid + L-Glutamate (R01214, EC 2.6.1.42). Catalysed by branched-chain amino acid aminotransferase: RP428.
- (S)-3-Methyl-2-oxopentanoic acid <=> L-Isoleucine. L-Isoleucine + 2-Oxoglutarate <=> (S)-3-Methyl-2-oxopentanoic acid + L-Glutamate (R02199, EC 2.6.1.42). Catalysed by branched-chain amino acid aminotransferase: RP428.
- L-Threonine => 2-Oxobutanoate. L-Threonine <=> 2-Oxobutanoate + Ammonia (R00996, EC 4.3.1.19). Catalysed by threonine dehydratase: RP449.
- D-Ribulose 5-phosphate <=> D-Ribose 5-phosphate. D-Ribose 5-phosphate <=> D-Ribulose 5-phosphate (R01056, EC 5.3.1.6). Catalysed by ribose 5-phosphate isomerase B: RP299.
- Phenylpyruvate => L-Phenylalanine. L-Phenylalanine + 2-Oxoglutarate <=> Phenylpyruvate + L-Glutamate (R00694, EC 2.6.1.1). Catalysed by aspartate aminotransferase: RP091.
- 3-(4-Hydroxyphenyl)pyruvate => L-Tyrosine. L-Tyrosine + 2-Oxoglutarate <=> 3-(4-Hydroxyphenyl)pyruvate + L-Glutamate (R00734, EC 2.6.1.1). Catalysed by aspartate aminotransferase: RP091.
- L-Aspartate <=> Oxaloacetate. L-Aspartate + 2-Oxoglutarate <=> Oxaloacetate + L-Glutamate (R00355, EC 2.6.1.1). Catalysed by aspartate aminotransferase: RP091.
- L-Glutamate => L-Glutamine. ATP + L-Glutamate + Ammonia <=> ADP + Orthophosphate + L-Glutamine (R00253, EC 6.3.1.2). Catalysed by glutamine synthetase: RP495.
- Glycine <=> L-Serine. 5,10-Methylenetetrahydrofolate + Glycine + H2O <=> Tetrahydrofolate + L-Serine (R00945, EC 2.1.2.1). Catalysed by glycine hydroxymethyltransferase: RP743.
- L-Serine => Pyruvate. L-Serine <=> Pyruvate + Ammonia (R00220, EC 4.3.1.19). Catalysed by threonine dehydratase: RP449.
- L-Leucine <=> 4-Methyl-2-oxopentanoate. L-Leucine + 2-Oxoglutarate <=> 4-Methyl-2-oxopentanoate + L-Glutamate (R01090, EC 2.6.1.42). Catalysed by branched-chain amino acid aminotransferase: RP428.

## Modules complete in this genome
- Citrate cycle, first carbon oxidation, oxaloacetate => 2-oxoglutarate (M00010)
